A KEGG organism pathway
Organism: Desulforapulum autotrophicum (Prokaryotes > Bacteria > Thermodesulfobacteriota > Desulforapulum) (part 1 of 2)
Derived from the reference map by orthology, which does not show that the pathway is active here.

[Reaction sequence 1]
Step 1: CO2 <=> CO. CO + H2O + 2 Oxidized ferredoxin <=> CO2 + 2 Reduced ferredoxin + 2 H+ (R07157, EC 1.2.7.4). Catalysed by anaerobic carbon-monoxide dehydrogenase iron sulfur subunit: HRM2_33760, HRM2_43430; anaerobic carbon-monoxide dehydrogenase catalytic subunit: cdhA (HRM2_16670), cdh1 (HRM2_41010), cdh2 (HRM2_43440).
Step 2: From the substrate of step 1: CO2 <=> Formate. Formate + NADP+ <=> CO2 + NADPH + H+ (R00134, EC 1.17.1.10). Catalysed by formate dehydrogenase (NADP+) alpha subunit: fdhA6 (HRM2_16890); formate dehydrogenase (NADP+) beta subunit: gltD1 (HRM2_26590), HRM2_32120. Alternatively: CO2 + Hydrogen <=> Formate (R12754, EC 1.17.98.5, 1.17.98.-). Catalysed by iron hydrogenase HydA2: hydA1 (HRM2_01590).
Step 3: Formate + Tetrahydrofolate <=> 10-Formyltetrahydrofolate. Tetrahydrofolate + Formate + ATP <=> ADP + Orthophosphate + 10-Formyltetrahydrofolate (R00943, EC 6.3.4.3). Catalysed by formate--tetrahydrofolate ligase: fhs (HRM2_16700).
Step 4: 10-Formyltetrahydrofolate <=> 5,10-Methenyltetrahydrofolate. 5,10-Methenyltetrahydrofolate + H2O <=> 10-Formyltetrahydrofolate + H+ (R01655, EC 3.5.4.9). Catalysed by methylenetetrahydrofolate dehydrogenase (NADP+) / methenyltetrahydrofolate cyclohydrolase: folD (HRM2_16710).
Step 5: 5,10-Methenyltetrahydrofolate <=> 5,10-Methylenetetrahydrofolate. 5,10-Methylenetetrahydrofolate + NADP+ <=> 5,10-Methenyltetrahydrofolate + NADPH (R01220, EC 1.5.1.5). Catalysed by methylenetetrahydrofolate dehydrogenase (NADP+) / methenyltetrahydrofolate cyclohydrolase: folD.
Step 6: 5,10-Methylenetetrahydrofolate <=> 5-Methyltetrahydrofolate. 5-Methyltetrahydrofolate + NAD+ <=> 5,10-Methylenetetrahydrofolate + NADH + H+ (R07168, EC 1.5.1.54). Catalysed by methylenetetrahydrofolate reductase (NADH): HRM2_00740, HRM2_06100, metF1 (HRM2_16730), metF2 (HRM2_30790), metF3 (HRM2_30860).
Step 7: CO + 5-Methyltetrahydrofolate <=> Tetrahydrofolate + Acetyl-CoA. 5-Methyltetrahydrofolate + Co(I) corrinoid protein + H+ <=> Methyl-Co(III) corrinoid protein + Tetrahydrofolate (R02289, EC 2.1.1.258). Catalysed by 5-methyltetrahydrofolate corrinoid/iron sulfur protein methyltransferase: metH1 (HRM2_00520), metH3 (HRM2_16640). Then: Acetyl-CoA + Co(I) corrinoid protein + H+ <=> CO + Methyl-Co(III) corrinoid protein + CoA (R08433, EC 2.3.1.169). Catalysed by acetyl-CoA synthase: cdhC (HRM2_16660). Alternatively: Tetrahydrofolate + Acetyl-CoA <=> 5-Methyltetrahydrofolate + CoA + CO (R10243, EC 2.1.1.258, 2.3.1.169). Catalysed by acetyl-CoA decarbonylase/synthase, CODH/ACS complex subunit delta: cdhD (HRM2_16690); acetyl-CoA decarbonylase/synthase, CODH/ACS complex subunit gamma: cdhE (HRM2_16650); acetyl-CoA synthase: cdhC; 5-methyltetrahydrofolate corrinoid/iron sulfur protein methyltransferase: metH1, metH3.

[Reaction sequence 2]
Step 1: D-Fructose 6-phosphate + D-Glyceraldehyde 3-phosphate <=> D-Erythrose 4-phosphate + D-Xylulose 5-phosphate (R01067, EC 2.2.1.1). Catalysed by transketolase: tkt1 (HRM2_48140).
Step 2: D-Erythrose 4-phosphate + D-Fructose 6-phosphate <=> Sedoheptulose 7-phosphate + D-Glyceraldehyde 3-phosphate. Sedoheptulose 7-phosphate + D-Glyceraldehyde 3-phosphate <=> D-Erythrose 4-phosphate + D-Fructose 6-phosphate (R08575, EC 2.2.1.2). Catalysed by transaldolase: talC (HRM2_27510).
Step 3: Sedoheptulose 7-phosphate + D-Glyceraldehyde 3-phosphate <=> D-Ribose 5-phosphate + D-Xylulose 5-phosphate (R01641, EC 2.2.1.1). Catalysed by transketolase: tkt1.
Step 4: D-Xylulose 5-phosphate <=> D-Ribulose 5-phosphate. D-Ribulose 5-phosphate <=> D-Xylulose 5-phosphate (R01529, EC 5.1.3.1). Catalysed by ribulose-phosphate 3-epimerase: rpe (HRM2_27020).
Step 5: D-Ribulose 5-phosphate <=> D-Ribose 5-phosphate. D-Ribose 5-phosphate <=> D-Ribulose 5-phosphate (R01056, EC 5.3.1.6). Catalysed by ribose 5-phosphate isomerase B: rpiB (HRM2_31310).

[Reaction sequence 3]
Step 1: Sulfate <=> Adenylyl sulfate. ATP + Sulfate <=> Diphosphate + Adenylyl sulfate (R00529, EC 2.7.7.4). Catalysed by sulfate adenylyltransferase: sat1 (HRM2_25160), sat2 (HRM2_31180).
Step 2: Adenylyl sulfate <=> Sulfite. AMP + Sulfite + FAD <=> Adenylyl sulfate + FADH2 (R08553, EC 1.8.99.2). Catalysed by adenylylsulfate reductase, subunit A: aprA (HRM2_04510); adenylylsulfate reductase, subunit B: aprB (HRM2_04520).
Step 3: Sulfite <=> Protein-trisulfide. Protein-trisulfide + NAD+ + 3 H2O <=> Protein dithiol + Sulfite + NADH + H+ (R00861, EC 1.8.1.22). Catalysed by dissimilatory sulfite reductase alpha subunit: dsrA2 (HRM2_42400); dissimilatory sulfite reductase beta subunit: dsrB2 (HRM2_42390).
Step 4: Protein-trisulfide <=> Hydrogen sulfide. Hydrogen sulfide + Protein dithiol + 2 p-Benzoquinone <=> Protein-trisulfide + 2 Hydroquinone (R13227, EC 1.8.5.10). Catalysed by [DsrC]-trisulfide reductase subunit M: hmeC (HRM2_31640); [DsrC]-trisulfide reductase subunit K: hmeD (HRM2_31650); [DsrC]-trisulfide reductase subunit O: hmeE2 (HRM2_31670); [DsrC]-trisulfide reductase subunit P: hmeB (HRM2_31680).

[Reaction sequence 4 (genes listed for only part of it)]
Step 1: Acetyl-CoA <=> Pyruvate. 2 Reduced ferredoxin + Acetyl-CoA + CO2 + 2 H+ <=> 2 Oxidized ferredoxin + Pyruvate + CoA (R01196, EC 1.2.7.1, 1.2.7.11). Catalysed by 2-oxoglutarate/2-oxoacid ferredoxin oxidoreductase subunit alpha: HRM2_10690, porC1 (HRM2_37570), porC2 (HRM2_38570), porA2 (HRM2_41090), porA3 (HRM2_42780); 2-oxoglutarate/2-oxoacid ferredoxin oxidoreductase subunit beta: HRM2_10700, porB1 (HRM2_37560), porB2 (HRM2_38560), porB3 (HRM2_41100), porB4 (HRM2_42790); pyruvate-ferredoxin/flavodoxin oxidoreductase: porA4 (HRM2_49430). Alternatively: Pyruvate + CoA + Oxidized flavodoxin <=> Acetyl-CoA + CO2 + Reduced flavodoxin (R10866, EC 1.2.8.1). Catalysed by pyruvate-ferredoxin/flavodoxin oxidoreductase: porA4.
Step 2: Pyruvate <=> Phosphoenolpyruvate. ATP + Pyruvate + H2O <=> AMP + Phosphoenolpyruvate + Orthophosphate (R00199, EC 2.7.9.2). Catalysed by pyruvate, water dikinase: ppsA3 (HRM2_07180), ppsA4 (HRM2_16260), ppsA5 (HRM2_22950), ppsA7 (HRM2_38170), ppsA9 (HRM2_46050). Alternatively: ATP + Pyruvate + Orthophosphate <=> AMP + Phosphoenolpyruvate + Diphosphate (R00206, EC 2.7.9.1). Catalysed by pyruvate, orthophosphate dikinase: HRM2_12410, ppsA6 (HRM2_23050).
Step 3: Phosphoenolpyruvate <=> Oxaloacetate. Orthophosphate + Oxaloacetate <=> H2O + Phosphoenolpyruvate + CO2 (R00345, EC 4.1.1.31). Catalysed by phosphoenolpyruvate carboxylase: ppc (HRM2_17490).
* Alternative to steps 2-3: Pyruvate <=> Oxaloacetate. ATP + Pyruvate + HCO3- <=> ADP + Orthophosphate + Oxaloacetate (R00344, EC 6.4.1.1). Catalysed by pyruvate carboxylase subunit B: pcb (HRM2_31800).
Step 4: Oxaloacetate <=> (S)-Malate. Reaction R00342. No gene is listed for this step.
Step 5: (S)-Malate <=> Fumarate. (S)-Malate <=> Fumarate + H2O (R01082, EC 4.2.1.2). Catalysed by fumarate hydratase, class I: fumA (HRM2_32400); fumarate hydratase, class II: fumC (HRM2_10310).
Step 6: Fumarate <=> Succinate. Quinone + Succinate <=> Hydroquinone + Fumarate (R02164, EC 1.3.5.1). Catalysed by succinate dehydrogenase flavoprotein subunit: sdhA (HRM2_32420); succinate dehydrogenase iron-sulfur subunit: sdhB (HRM2_32410); succinate dehydrogenase subunit C: sdhC (HRM2_32430).
Step 7: Succinate <=> Succinyl-CoA. ATP + Succinate + CoA <=> ADP + Orthophosphate + Succinyl-CoA (R00405, EC 6.2.1.5). Catalysed by succinyl-CoA synthetase alpha subunit: sucD2 (HRM2_32440); succinyl-CoA synthetase beta subunit: sucC1 (HRM2_32450).
Step 8: Succinyl-CoA <=> 2-Oxoglutarate. 2 Reduced ferredoxin + Succinyl-CoA + CO2 + 2 H+ <=> 2 Oxidized ferredoxin + 2-Oxoglutarate + CoA (R01197, EC 1.2.7.11, 1.2.7.3). Catalysed by 2-oxoglutarate/2-oxoacid ferredoxin oxidoreductase subunit alpha: HRM2_10690, porC1, porC2, porA2, porA3; 2-oxoglutarate/2-oxoacid ferredoxin oxidoreductase subunit beta: HRM2_10700, porB1, porB2, porB3, porB4; 2-oxoglutarate ferredoxin oxidoreductase subunit delta: HRM2_10680, fdx9 (HRM2_37580); 2-oxoglutarate ferredoxin oxidoreductase subunit gamma: HRM2_10710, porA1' (HRM2_37550).
Step 9: 2-Oxoglutarate <=> Isocitrate. Isocitrate + NADP+ <=> 2-Oxoglutarate + CO2 + NADPH + H+ (R00267, EC 1.1.1.42). Catalysed by isocitrate dehydrogenase: citC (HRM2_18480), icd (HRM2_41030).
Step 10: Isocitrate <=> cis-Aconitate. Isocitrate <=> cis-Aconitate + H2O (R01900, EC 4.2.1.3). Catalysed by aconitate hydratase A / 2-methylisocitrate dehydratase: acnA (HRM2_10610).
Step 11: cis-Aconitate <=> Citrate. Citrate <=> cis-Aconitate + H2O (R01325, EC 4.2.1.3). Catalysed by aconitate hydratase A / 2-methylisocitrate dehydratase: acnA.
Step 12: Citrate <=> (3S)-Citryl-CoA. Reaction R01322. No gene is listed for this step.
Step 13: (3S)-Citryl-CoA <=> Oxaloacetate + Acetyl-CoA. Reaction R00354. No gene is listed for this step.

[Reaction sequence 5 (genes listed for only part of it)]
Step 1: CO2 + D-Ribulose 1,5-bisphosphate <=> 3-Phospho-D-glycerate. Reaction R00024. No gene is listed for this step.
Step 2: 3-Phospho-D-glycerate <=> 3-Phospho-D-glyceroyl phosphate. ATP + 3-Phospho-D-glycerate <=> ADP + 3-Phospho-D-glyceroyl phosphate (R01512, EC 2.7.2.3). Catalysed by phosphoglycerate kinase: pgk (HRM2_36560).
Step 3: 3-Phospho-D-glyceroyl phosphate <=> D-Glyceraldehyde 3-phosphate. D-Glyceraldehyde 3-phosphate + Orthophosphate + NAD+ <=> 3-Phospho-D-glyceroyl phosphate + NADH + H+ (R01061, EC 1.2.1.12). Catalysed by glyceraldehyde 3-phosphate dehydrogenase (phosphorylating): gap1 (HRM2_08630), gap2 (HRM2_12400), gap4 (HRM2_27920).
Step 4: D-Glyceraldehyde 3-phosphate <=> Glycerone phosphate (R01015, EC 5.3.1.1). Catalysed by triosephosphate isomerase (TIM): tpi (HRM2_27930).
Step 5: D-Glyceraldehyde 3-phosphate + Glycerone phosphate <=> D-Fructose 1,6-bisphosphate. D-Fructose 1,6-bisphosphate <=> Glycerone phosphate + D-Glyceraldehyde 3-phosphate (R01068, EC 4.1.2.13). Catalysed by fructose-bisphosphate aldolase, class I: fba1 (HRM2_07620); fructose-bisphosphate aldolase, class II: fba2 (HRM2_08640), HRM2_35690.
Step 6: D-Fructose 1,6-bisphosphate <=> D-Fructose 6-phosphate. D-Fructose 1,6-bisphosphate + H2O <=> D-Fructose 6-phosphate + Orthophosphate (R00762, EC 3.1.3.11). Catalysed by fructose-1,6-bisphosphatase II: glpX (HRM2_21890); fructose-1,6-bisphosphatase III: fbp1 (HRM2_08610).
Step 7: D-Fructose 6-phosphate + D-Glyceraldehyde 3-phosphate <=> D-Erythrose 4-phosphate + D-Xylulose 5-phosphate. Reaction R01067 (tkt1), as in step 1 of reaction sequence 2.
Step 8: D-Erythrose 4-phosphate + Glycerone phosphate <=> Sedoheptulose 1,7-bisphosphate. Sedoheptulose 1,7-bisphosphate <=> Glycerone phosphate + D-Erythrose 4-phosphate (R01829, EC 4.1.2.13). Catalysed by fructose-bisphosphate aldolase, class I: fba1; fructose-bisphosphate aldolase, class II: fba2, HRM2_35690.
Step 9: From the product of step 7: D-Erythrose 4-phosphate + D-Fructose 6-phosphate <=> Sedoheptulose 7-phosphate + D-Glyceraldehyde 3-phosphate. Reaction R08575 (talC), as in step 2 of reaction sequence 2.
Step 10: From the product of step 8: Sedoheptulose 1,7-bisphosphate <=> Sedoheptulose 7-phosphate. Reaction R01845. No gene is listed for this step.
Step 11: Sedoheptulose 7-phosphate + D-Glyceraldehyde 3-phosphate <=> D-Ribose 5-phosphate + D-Xylulose 5-phosphate. Reaction R01641 (tkt1), as in step 3 of reaction sequence 2.
Step 12: D-Ribose 5-phosphate <=> D-Ribulose 5-phosphate. Reaction R01056 (rpiB), as in step 5 of reaction sequence 2.
Step 13: From the product of step 11: D-Xylulose 5-phosphate <=> D-Ribulose 5-phosphate. Reaction R01529 (rpe), as in step 4 of reaction sequence 2.
Step 14: D-Ribulose 5-phosphate <=> D-Ribulose 1,5-bisphosphate. Reaction R01523. No gene is listed for this step.

[Reaction sequence 6 (genes listed for only part of it)]
Step 1: beta-D-Glucose 6-phosphate <=> D-Glucono-1,5-lactone 6-phosphate. Reaction R02736 or R10907. No gene is listed for this step.
Step 2: D-Glucono-1,5-lactone 6-phosphate <=> 6-Phospho-D-gluconate. Reaction R02035. No gene is listed for this step.
Step 3: 6-Phospho-D-gluconate <=> D-Ribulose 5-phosphate. Reaction R01528 or R10221. No gene is listed for this step.
Step 4: D-Ribulose 5-phosphate <=> D-Xylulose 5-phosphate. Reaction R01529 (rpe), as in step 4 of reaction sequence 2.
Step 5: From the product of step 3: D-Ribulose 5-phosphate <=> D-Ribose 5-phosphate. Reaction R01056 (rpiB), as in step 5 of reaction sequence 2.
Step 6: D-Ribose 5-phosphate + D-Xylulose 5-phosphate <=> Sedoheptulose 7-phosphate + D-Glyceraldehyde 3-phosphate. Reaction R01641 (tkt1), as in step 3 of reaction sequence 2.
Step 7: Sedoheptulose 7-phosphate + D-Glyceraldehyde 3-phosphate <=> D-Erythrose 4-phosphate + D-Fructose 6-phosphate. Reaction R08575 (talC), as in step 2 of reaction sequence 2.
Step 8: D-Erythrose 4-phosphate + D-Xylulose 5-phosphate <=> D-Fructose 6-phosphate + D-Glyceraldehyde 3-phosphate. Reaction R01067 (tkt1), as in step 1 of reaction sequence 2.
Step 9: D-Fructose 6-phosphate <=> alpha-D-Glucose 6-phosphate. alpha-D-Glucose 6-phosphate <=> D-Fructose 6-phosphate (R13199, EC 5.3.1.9). Catalysed by glucose-6-phosphate isomerase: pgi (HRM2_31600).
Step 10: alpha-D-Glucose 6-phosphate <=> beta-D-Glucose 6-phosphate (R02739, EC 5.3.1.9). Catalysed by glucose-6-phosphate isomerase: pgi.

[Reaction sequence 7 (genes listed for only part of it)]
Step 1: Glycine <=> L-Serine. 5,10-Methylenetetrahydrofolate + Glycine + H2O <=> Tetrahydrofolate + L-Serine (R00945, EC 2.1.2.1). Catalysed by glycine hydroxymethyltransferase: glyA (HRM2_31300).
Step 2: L-Serine <=> Hydroxypyruvate. L-Serine + Glyoxylate <=> Hydroxypyruvate + Glycine (R00588, EC 2.6.1.45). Catalysed by alanine-glyoxylate transaminase / serine-glyoxylate transaminase / serine-pyruvate transaminase: HRM2_08190.
Step 3: Hydroxypyruvate <=> D-Glycerate. D-Glycerate + NAD+ <=> Hydroxypyruvate + NADH + H+ (R01388, EC 1.1.1.26). Catalysed by glyoxylate reductase: gyaR (HRM2_20310).
Step 4: D-Glycerate <=> 2-Phospho-D-glycerate. D-Glycerate + ATP <=> 2-Phospho-D-glycerate + ADP (R08572, EC 2.7.1.165). Catalysed by glycerate 2-kinase: ttuD (HRM2_40640).
Step 5: 2-Phospho-D-glycerate <=> Phosphoenolpyruvate. 2-Phospho-D-glycerate <=> Phosphoenolpyruvate + H2O (R00658, EC 4.2.1.11). Catalysed by enolase 1/2/3: eno (HRM2_26850).
Step 6: Phosphoenolpyruvate <=> Oxaloacetate. Reaction R00345 (ppc), as in step 3 of reaction sequence 4.
Step 7: Oxaloacetate <=> (S)-Malate. Reaction R00342. No gene is listed for this step.
Step 8: (S)-Malate <=> L-Malyl-CoA. Reaction R01256. No gene is listed for this step.
Step 9: L-Malyl-CoA <=> Glyoxylate. Reaction R00473. No gene is listed for this step.
Step 10: Glyoxylate <=> Glycine. Reaction R00588 (HRM2_08190), as in step 2 of reaction sequence 7.

[Reaction sequence 8 (genes listed for only part of it)]
Step 1: Methylamine <=> 2-(Methylthio)ethanesulfonate. Reaction R09998. No gene is listed for this step.
Step 2: New starting compound: Dimethylamine <=> 2-(Methylthio)ethanesulfonate. Dimethylamine + Coenzyme M <=> 2-(Methylthio)ethanesulfonate + Methylamine (R09999, EC 2.1.1.247, 2.1.1.249). Catalysed by dimethylamine corrinoid protein: mtbC1 (HRM2_07350), HRM2_14200, mtbC2 (HRM2_34310).
Step 3: New starting compound: Trimethylamine <=> 2-(Methylthio)ethanesulfonate. Trimethylamine + Coenzyme M <=> 2-(Methylthio)ethanesulfonate + Dimethylamine (R09124, EC 2.1.1.250). Catalysed by trimethylamine---corrinoid protein Co-methyltransferase: mttB1 (HRM2_00490), mttB2 (HRM2_01250), mttB3 (HRM2_07480), mttB4 (HRM2_09120), mttB5 (HRM2_15910), mttB6 (HRM2_15930), mttB7 (HRM2_44090), mttB8 (HRM2_44130), mttB9 (HRM2_44190), mttB10 (HRM2_44210), mttB711 (HRM2_45990).
Step 4: 2-(Methylthio)ethanesulfonate + Coenzyme B <=> Methane + Coenzyme M 7-mercaptoheptanoylthreonine-phosphate heterodisulfide. Reaction R04541. No gene is listed for this step.
Step 5: Coenzyme M 7-mercaptoheptanoylthreonine-phosphate heterodisulfide <=> Coenzyme B. Coenzyme B + Coenzyme M + 2 Oxidized ferredoxin <=> Coenzyme M 7-mercaptoheptanoylthreonine-phosphate heterodisulfide + 2 Reduced ferredoxin + 2 H+ (R11931, EC 1.8.7.3). Catalysed by heterodisulfide reductase subunit A2: hdrA1 (HRM2_11710), hdrA2 (HRM2_11850), hdrA3 (HRM2_14330), hdrA3' (HRM2_14340), hdrL1 (HRM2_22100), hdrL2 (HRM2_22720), hdrA4 (HRM2_22750), HRM2_30780, hdrL3 (HRM2_30890); heterodisulfide reductase subunit B2: hdrD2' (HRM2_22770); heterodisulfide reductase subunit C2: hdrD2 (HRM2_22760). Alternatively: Coenzyme B + Coenzyme M + 2 Coenzyme F420 + 2 Reduced ferredoxin + 2 H+ <=> Coenzyme M 7-mercaptoheptanoylthreonine-phosphate heterodisulfide + 2 Reduced coenzyme F420 + 2 Oxidized ferredoxin (R11928, EC 1.8.98.4). Catalysed by heterodisulfide reductase subunit A2: hdrA1, hdrA2, hdrA3, hdrA3', hdrL1, hdrL2, hdrA4, HRM2_30780, hdrL3; heterodisulfide reductase subunit B2: hdrD2'; heterodisulfide reductase subunit C2: hdrD2. Alternatively: Coenzyme B + Coenzyme M + 2 Reduced ferredoxin + 2 H+ <=> Coenzyme M 7-mercaptoheptanoylthreonine-phosphate heterodisulfide + 2 Oxidized ferredoxin + 2 Hydrogen (R11943, EC 1.8.98.5). Catalysed by heterodisulfide reductase subunit A2: hdrA1, hdrA2, hdrA3, hdrA3', hdrL1, hdrL2, hdrA4, HRM2_30780, hdrL3; heterodisulfide reductase subunit B2: hdrD2'; heterodisulfide reductase subunit C2: hdrD2; F420-non-reducing hydrogenase large subunit: mvhA (HRM2_11740); F420-non-reducing hydrogenase iron-sulfur subunit: mvhD2 (HRM2_11720), mvhD3 (HRM2_11860), mvhD4 (HRM2_14350), mvhD5 (HRM2_22090), mvhD6 (HRM2_22730), mvhD7 (HRM2_30880); F420-non-reducing hydrogenase small subunit: mvhG (HRM2_11730). Alternatively: Coenzyme B + Coenzyme M + 2 Reduced ferredoxin + 2 CO2 + 2 H+ <=> Coenzyme M 7-mercaptoheptanoylthreonine-phosphate heterodisulfide + 2 Oxidized ferredoxin + 2 Formate (R11944, EC 1.8.98.6). Catalysed by formate dehydrogenase (coenzyme F420) beta subunit: fdhB5 (HRM2_22080), fdhB6 (HRM2_22740); heterodisulfide reductase subunit A2: hdrA1, hdrA2, hdrA3, hdrA3', hdrL1, hdrL2, hdrA4, HRM2_30780, hdrL3; heterodisulfide reductase subunit B2: hdrD2'; heterodisulfide reductase subunit C2: hdrD2; F420-non-reducing hydrogenase iron-sulfur subunit: mvhD2, mvhD3, mvhD4, mvhD5, mvhD6, mvhD7; formate dehydrogenase (coenzyme F420) alpha subunit: fdhA3 (HRM2_11880), fdhA4 (HRM2_14370).

[Reaction sequence 9 (genes listed for only part of it)]
Step 1: Nitrate <=> Nitrite. Nitrite + Acceptor + H2O <=> Nitrate + Reduced acceptor (R00798, EC 1.7.99.-). Catalysed by nitrate reductase / nitrite oxidoreductase, alpha subunit: narG (HRM2_00660); nitrate reductase / nitrite oxidoreductase, beta subunit: narH (HRM2_00650); nitrate reductase gamma subunit: narI (HRM2_00630). Alternatively: Nitrate + Hydroquinone <=> Nitrite + Quinone + H2O (R09497, EC 1.7.5.1). Catalysed by nitrate reductase / nitrite oxidoreductase, alpha subunit: narG; nitrate reductase / nitrite oxidoreductase, beta subunit: narH; nitrate reductase gamma subunit: narI.
Step 2: Nitrite <=> Ammonia. Reaction R00787 or R05712. No gene is listed for this step.

[Further reactions]
* Propenoyl-CoA <=> Propanoyl-CoA. Propanoyl-CoA + NADP+ <=> Propenoyl-CoA + NADPH + H+ (R00919, EC 1.3.1.-). Catalysed by acrylyl-CoA reductase (NADPH): HRM2_12480.
* (S)-Methylmalonyl-CoA <=> (R)-Methylmalonyl-CoA. (R)-Methylmalonyl-CoA <=> (S)-Methylmalonyl-CoA (R02765, EC 5.1.99.1). Catalysed by methylmalonyl-CoA/ethylmalonyl-CoA epimerase: HRM2_32480.
* (R)-Methylmalonyl-CoA <=> Succinyl-CoA (R00833, EC 5.4.99.2). Catalysed by methylmalonyl-CoA mutase: sbm (HRM2_32470).
* Succinate semialdehyde <=> 4-Hydroxybutanoic acid. 4-Hydroxybutanoic acid + NADP+ <=> Succinate semialdehyde + H+ + NADPH (R09281, EC 1.1.1.-). Catalysed by glyoxylate/succinic semialdehyde reductase: HRM2_28860.
* (S)-3-Hydroxybutanoyl-CoA <=> Acetoacetyl-CoA. (S)-3-Hydroxybutanoyl-CoA + NAD+ <=> Acetoacetyl-CoA + NADH + H+ (R01975, EC 1.1.1.35). Catalysed by 3-hydroxyacyl-CoA dehydrogenase: fadB (HRM2_48410).
* Acetoacetyl-CoA <=> Acetyl-CoA. 2 Acetyl-CoA <=> CoA + Acetoacetyl-CoA (R00238, EC 2.3.1.16, 2.3.1.9). Catalysed by acetyl-CoA C-acetyltransferase: atoB1 (HRM2_07720), atoB2 (HRM2_10040), atoB3 (HRM2_36610), atoB5 (HRM2_45290); acetyl-CoA acyltransferase: fadA (HRM2_48420).
* 2-Hydroxymuconate <=> gamma-Oxalocrotonate (R03966, EC 5.3.2.6). Catalysed by 4-oxalocrotonate tautomerase: nahJ (HRM2_18510), HRM2_43740.
* 2-Hydroxy-5-methyl-cis,cis-muconate <=> 2-Oxo-5-methyl-cis-muconate (R05389, EC 5.3.2.6). Catalysed by 4-oxalocrotonate tautomerase: nahJ, HRM2_43740.
* (R)-3-Hydroxybutanoyl-CoA <=> Crotonoyl-CoA. (R)-3-Hydroxybutanoyl-CoA <=> Crotonoyl-CoA + H2O (R03027, EC 4.2.1.55). Catalysed by 3-hydroxybutyryl-CoA dehydratase: maoC (HRM2_42120).
* (2S)-Ethylmalonyl-CoA <=> (2R)-Ethylmalonyl-CoA (R09979, EC 5.1.99.1). Catalysed by methylmalonyl-CoA/ethylmalonyl-CoA epimerase: HRM2_32480.
* Oxaloacetate + Acetyl-CoA <=> Citrate. Citrate + CoA <=> Acetyl-CoA + H2O + Oxaloacetate (R00351, EC 2.3.3.1, 2.3.3.5). Catalysed by citrate synthase: gltA1 (HRM2_02710), gltA3 (HRM2_38500); 2-methylcitrate synthase: gltA4 (HRM2_41050).
* Isocitrate <=> Oxalosuccinate. Isocitrate + NADP+ <=> Oxalosuccinate + NADPH + H+ (R01899, EC 1.1.1.42). Catalysed by isocitrate dehydrogenase: citC, icd.
* Oxalosuccinate <=> 2-Oxoglutarate. Oxalosuccinate <=> 2-Oxoglutarate + CO2 (R00268, EC 1.1.1.42). Catalysed by isocitrate dehydrogenase: citC, icd.
* 2-Oxoglutarate <=> L-Glutamate. L-Glutamate + NADP+ + H2O <=> 2-Oxoglutarate + Ammonia + NADPH + H+ (R00248, EC 1.4.1.13, 1.4.1.4). Catalysed by glutamate dehydrogenase (NADP+): gdhA1 (HRM2_03260); glutamate synthase (NADPH) large chain: gltB2 (HRM2_32360); glutamate synthase (NADPH) small chain: gltA2 (HRM2_08800), gltD2 (HRM2_32370).
* 5-Aminopentanoate <=> 5-Oxopentanoate. 5-Aminopentanoate + 2-Oxoglutarate <=> 5-Oxopentanoate + L-Glutamate (R02274, EC 2.6.1.48). Catalysed by 4-aminobutyrate aminotransferase / (S)-3-amino-2-methylpropionate transaminase / 5-aminovalerate transaminase: gabT (HRM2_38760).
* L-Lysine <=> D-Lysine (R00460, EC 5.1.1.10). Catalysed by amino-acid racemase: racD2 (HRM2_07710).
* L-2-Aminoadipate 6-semialdehyde <=> L-2-Aminoadipate (R13037). Catalysed by L-aminoadipate-semialdehyde dehydrogenase: HRM2_38600.
* Phenylacetic acid <=> Phenylacetyl-CoA. ATP + Phenylacetic acid + CoA <=> AMP + Diphosphate + Phenylacetyl-CoA (R02539, EC 6.2.1.30). Catalysed by phenylacetate-CoA ligase: paaK1 (HRM2_21490), paaK2 (HRM2_23910), paaK (HRM2_41270).
* (3S)-3-Hydroxyadipyl-CoA <=> 3-Oxoadipyl-CoA. (3S)-3-Hydroxyadipyl-CoA + NAD+ <=> 3-Oxoadipyl-CoA + NADH + H+ (R06941, EC 1.1.1.157). Catalysed by 3-hydroxybutyryl-CoA dehydrogenase: HRM2_03040, HRM2_10050, hbd1 (HRM2_16080).
* 3-Oxoadipyl-CoA <=> Succinyl-CoA. Succinyl-CoA + Acetyl-CoA <=> CoA + 3-Oxoadipyl-CoA (R00829, EC 2.3.1.16). Catalysed by acetyl-CoA acyltransferase: fadA.
* CO2 <=> Formylmethanofuran. Formylmethanofuran + 2 Oxidized ferredoxin + H2O <=> Methanofuran + 2 Reduced ferredoxin + CO2 + 2 H+ (R03015, EC 1.2.7.12). Catalysed by formylmethanofuran dehydrogenase subunit E: HRM2_03480, HRM2_46130.
* Acetate <=> Acetyl-CoA. ATP + Acetate + CoA <=> AMP + Diphosphate + Acetyl-CoA (R00235, EC 6.2.1.1). Catalysed by acetyl-CoA synthetase: acsM2 (HRM2_11950), acsA1 (HRM2_28720), acsM4 (HRM2_47210).
* Acetyl-CoA <=> 5-Methyl-5,6,7,8-tetrahydromethanopterin. Acetyl-CoA + 5,6,7,8-Tetrahydromethanopterin <=> CoA + 5-Methyl-5,6,7,8-tetrahydromethanopterin + CO (R09096). Catalysed by acetyl-CoA decarbonylase/synthase, CODH/ACS complex subunit delta: cdhD; acetyl-CoA decarbonylase/synthase, CODH/ACS complex subunit gamma: cdhE.
* D-Glyceraldehyde <=> D-Glycerate. D-Glyceraldehyde + H2O + Oxidized ferredoxin <=> D-Glycerate + H+ + Reduced ferredoxin (R08571, EC 1.2.7.5). Catalysed by aldehyde:ferredoxin oxidoreductase: aor1 (HRM2_02020), aor2 (HRM2_04880), aor3 (HRM2_05270), HRM2_14160, HRM2_14170, aor4 (HRM2_14310), aor5 (HRM2_14400), aor6 (HRM2_33750), aor7 (HRM2_38620), aor8 (HRM2_38700), HRM2_44080.
* L-Aspartate <=> 4-Phospho-L-aspartate. ATP + L-Aspartate <=> ADP + 4-Phospho-L-aspartate (R00480, EC 2.7.2.4). Catalysed by aspartate kinase: lysC (HRM2_35870), HRM2_45800.
* 4-Phospho-L-aspartate <=> L-Aspartate 4-semialdehyde. L-Aspartate 4-semialdehyde + Orthophosphate + NADP+ <=> 4-Phospho-L-aspartate + NADPH + H+ (R02291, EC 1.2.1.11). Catalysed by aspartate-semialdehyde dehydrogenase: asd (HRM2_29180).
* D-Fructose 6-phosphate <=> D-Fructose 1,6-bisphosphate. ATP + D-Fructose 6-phosphate <=> ADP + D-Fructose 1,6-bisphosphate (R00756, EC 2.7.1.11). Catalysed by 6-phosphofructokinase 1: HRM2_22130; 6-phosphofructokinase 2: pfkB1 (HRM2_08650); ATP-dependent phosphofructokinase / diphosphate-dependent phosphofructokinase: pfkA2 (HRM2_38050).
* Hydroxylamine <=> Nitrite. Hydroxylamine + H2O + 4 Ferricytochrome c <=> Nitrite + 4 Ferrocytochrome c + 5 H+ (R10164, EC 1.7.2.6). Catalysed by hydroxylamine dehydrogenase: HRM2_00870, HRM2_07570.
* CO <=> Acetyl-CoA. Acetyl-CoA + Tetrahydrosarcinapterin <=> CoA + 5-Methyl-H4SPT + CO (R10219). Catalysed by acetyl-CoA decarbonylase/synthase, CODH/ACS complex subunit delta: cdhD; acetyl-CoA decarbonylase/synthase, CODH/ACS complex subunit gamma: cdhE.
* (Z)-But-2-ene-1,2,3-tricarboxylate <=> (2S,3R)-3-Hydroxybutane-1,2,3-tricarboxylate. (2S,3R)-3-Hydroxybutane-1,2,3-tricarboxylate <=> (Z)-But-2-ene-1,2,3-tricarboxylate + H2O (R04425, EC 4.2.1.99). Catalysed by aconitate hydratase A / 2-methylisocitrate dehydratase: acnA.

The pathway described above: Microbial metabolism in diverse environments - Desulforapulum autotrophicum
KEGG pathway dat01120
Class: Pathway map
